One subsystem of 41202.12 (emmamglass/ProbioticsAndWomensHealth), a genome-scale metabolic model of Ewingella americana: 7 reactions and 12 genes.
The model file names no subsystems; reactions are grouped by the subsystem or pathway that their identifiers have in BiGG, VMH, KEGG or MetaCyc, so a group may be only a fragment of its pathway.
Gene identifiers with a prefix, such as mety:MRY16398_39940, appear to be sequence matches in KEGG and can belong to other species.

reaction | equation | compartment | EC | gene rule | PMID
S-Adenosyl-L-Methionine:Malonyl-Coa O-Methyltransferase | S-Adenosyl-L-methionine + Malonyl-CoA ⇌ Malonyl-CoA methyl ester + S-Adenosyl-homocysteine | cytosol | 2.1.1.197 | mety:MRY16398_39940 or vsc:VSVS12_02083 or bmyo:BG05_1905 or eame:GXP68_14635 or eal:EAKF1_ch0693c | -
6-Carboxyhexanoyl-Coa:L-Alanine C-Carboxyhexanoyltransferase (Decarboxylating) | Pimeloyl-CoA + L-Alanine + H+ ⇌ 8-Amino-7-oxononanoate + CoA + CO2 | cytosol | 2.3.1.47 | eame:GXP68_14640 | -
7,8-diaminonanoate transaminase | S-Adenosyl-L-methionine + 8-Amino-7-oxononanoate ⇌ 7-8-Diaminononanoate + S-Adenosyl-4-methylthio-2-oxobutanoate | cytosol | 2.6.1.62 | eame:GXP68_14650 | -
7,8-Diaminononanoate:carbon-dioxide cyclo-ligase | ATP + CO2 + 7-8-Diaminononanoate → Dethiobiotin + ADP + Phosphate + 3 H+ | cytosol | 6.3.3.3 | eame:GXP68_10755 or rox:BV494_10550 or sgl:SG1466 | -
Pimelyl-[Acyl-Carrier Protein] Methyl Ester Hydrolase | O-[S-(6-methoxycarbonylhexanoyl)pantetheine-4'-phosphoryl]-L-serine(1-) residue + H2O ⇌ 7-Hydroxy-7-oxoheptanoyl-[acyl-carrier protein] + Methanol | cytosol | 3.1.1.85 | eame:GXP68_00975 | -
Biotin:CoA ligase (AMP-forming) | BIOT + ATP → Biotinyl-5-AMP + PPi | cytosol | 6.2.1.11, 6.3.4.10, 6.3.4.11 | eame:GXP68_19850 | -
Biotinyl-5'-AMP:apo-[carboxylase] ligase (AMP-forming) | Apo-[carboxylase] + Biotinyl-5-AMP ⇌ AMP + 2 H+ + Holo-[carboxylase] | cytosol | 6.3.4.10, 6.3.4.11, 6.3.4.15 | eame:GXP68_19850 | -

Subsystem: Biotin metabolism